Generic genome-scale metabolic model of Homo sapiens (QuantitativeBiology/ai-hackathon-humangem): Fatty acid oxidation (part 1 of 3)
Organism: Homo sapiens
437 reactions and 70 genes.

reaction | equation | compartment | EC | gene rule | PMID
MAR00064: Transport into the Mitochondria (Carnitine) | docosatetraenoylcarnitine [cytosol] ⇌ docosatetraenoylcarnitine [mitochondria] | several | - | SLC25A20 | -
MAR00067: Aldehyde Dehydrogenase (Pristanal, NAD) | 2(S)-pristanal + H2O + NAD+ → 2 H+ + NADH + (2S)-pristanic acid | cytosol | 1.2.1.- | ALDH3A2 | 11591435, 8528251
MAR00739: fatty-acid-CoA ligase | ATP + CoA + (2S)-pristanic acid → AMP + PPi + pristanoyl-CoA | cytosol | 6.2.1.3 | SLC27A2 | 11591435
MAR00076: Transport into the Mitochondria (Carnitine) | eicosanoylcarnitine [cytosol] ⇌ eicosanoylcarnitine [mitochondria] | several | - | SLC25A20 | -
MAR00102: C160 Transport into the Mitochondria | L-palmitoylcarnitine [cytosol] ⇌ L-palmitoylcarnitine [mitochondria] | several | - | SLC25A20 | 14598172
MAR00106: C161 Transport into the Mitochondria | palmitoleoyl-carnitine [cytosol] ⇌ palmitoleoyl-carnitine [mitochondria] | several | 2.3.1.21 | SLC25A20 | -
MAR00107: C180 Transport into the Mitochondria | stearoylcarnitine [cytosol] ⇌ stearoylcarnitine [mitochondria] | several | - | SLC25A20 | 14598172
MAR00111: Arachidonic Acid Transport into the Mitochondria | arachidonyl-carnitine [cytosol] ⇌ arachidonyl-carnitine [mitochondria] | several | - | SLC25A20 | 14598172
MAR00112: C226 Transport into the Mitochondria | docosahexaenoylcarnitine [cytosol] ⇌ docosahexaenoylcarnitine [mitochondria] | several | - | - | 14598172
MAR00128: Transport into the Mitochondria (Carnitine) | (7Z,10Z,13Z,16Z,19Z)-docosapentaenoylcarnitine [cytosol] ⇌ (7Z,10Z,13Z,16Z,19Z)-docosapentaenoylcarnitine [mitochondria] | several | - | SLC25A20 | -
MAR00143: Transport into the Mitochondria (Carnitine) | (4Z,7Z,10Z,13Z,16Z)-docosapentaenoylcarnitine [cytosol] ⇌ (4Z,7Z,10Z,13Z,16Z)-docosapentaenoylcarnitine [mitochondria] | several | 3.5.4.12 | SLC25A20 | -
MAR00252: Transport into the Mitochondria (Carnitine) | eicosatrienoylcarnitine [cytosol] ⇌ eicosatrienoylcarnitine [mitochondria] | several | - | SLC25A20 | -
MAR00286: Transport of 2, 6 Dimethylheptanoyl Carnitine, Mitochondrial | 2,6-dimethylheptanoyl-carnitine [cytosol] ⇌ 2,6-dimethylheptanoyl-carnitine [mitochondria] | several | 2.5.1.1 | - | -
MAR00315: 4, 8 Dimethylnonanoyl Carnitine Transport, Mitochondrial | 4,8-dimethylnonanoylcarnitine [cytosol] ⇌ 4,8-dimethylnonanoylcarnitine [mitochondria] | several | 2.3.1.21 | - | 9299016, 9819701
MAR00451: Transport of 8Z,11Z,14Z,17Z-Eicosatetraenoylcarnitine, Mitochondrial | (8Z,11Z,14Z,17Z)-eicosatetraenoylcarnitine [cytosol] ⇌ (8Z,11Z,14Z,17Z)-eicosatetraenoylcarnitine [mitochondria] | several | - | SLC25A20 | -
MAR00723: Fatty-Acyl-Acp Hydrolase | H2O + cis-tetradec-7-enoyl-[ACP] (N-C14:1) ⇌ (9E)-tetradecenoic acid + [ACP] + H+ | cytosol | 3.1.2.14 | OLAH | 9159116
MAR00724: Fatty-Acyl-Acp Hydrolase | H2O + cis-hexadec-9-enoyl-[ACP] (N-C16:1) ⇌ [ACP] + H+ + palmitolate | cytosol | 3.1.2.14 | OLAH | 9159116
MAR00725: Fatty-Acyl-Acp Hydrolase | H2O + Octadecanoyl-ACP (N-C18:0ACP) ⇌ [ACP] + H+ + stearate | cytosol | 3.1.2.14 | OLAH | 9159116
MAR00726: Fatty-Acyl-Acp Hydrolase | H2O + cis-octadec-11-enoyl-[ACP] (N-C18:1) ⇌ [ACP] + H+ + oleate | cytosol | 3.1.2.14 | OLAH | 9159116
MAR00727: Fatty-Acyl-Acp Hydrolase | H2O + linoleic acid ACP (all cis) ⇌ [ACP] + H+ + linoleate | cytosol | 3.1.2.14 | - | 9159116
MAR00728: Fatty-Acyl-Acp Hydrolase | H2O + linoelaidic acid ACP (all trans) ⇌ (6Z,9Z)-octadecadienoic acid + [ACP] + H+ | cytosol | 3.1.2.14 | - | 9159116
MAR00729: Fatty-Acyl-Acp Hydrolase | H2O + Octadecynoyl-ACP (N-C18:2ACP) ⇌ [ACP] + H+ + linoleate | cytosol | 3.1.2.14 | OLAH | 9159116
MAR02312: Long-Chain-Fatty-Acid-Coa Ligase | ATP + CoA + palmitolate → (2E)-hexadecenoyl-CoA + AMP + PPi | cytosol | 6.2.1.3 | ACSL4 or ACSL3 or ACSBG2 or SLC27A2 or ACSL1 or ACSL6 or ACSL5 | 8584017
MAR00103: Carnitine O-Palmitoyltransferase | (2E)-hexadecenoyl-CoA + L-carnitine ⇌ CoA + hexadecenoylcarnitine(9) | cytosol | 2.3.1.21 | CPT1A or CPT1C or CPT1B | -
MAR00105: C161 Transport into the Mitochondria | hexadecenoylcarnitine(9) [cytosol] ⇌ hexadecenoylcarnitine(9) [mitochondria] | several | 2.3.1.21 | SLC25A20 | -
MAR00104: C161 Transport into the Mitochondria | CoA + hexadecenoylcarnitine(9) ⇌ (2E)-hexadecenoyl-CoA + L-carnitine | mitochondria | 2.3.1.21 | CPT2 | -
MAR00764: Beta Oxidation Fatty Acid | (2E)-hexadecenoyl-CoA + 4 CoA + 3 FAD + 4 H2O + 4 NAD+ → 4 acetyl-CoA + 3 FADH2 + 4 H+ + 4 NADH + octanoyl-CoA | mitochondria | 4.2.1.74 | ACADM or ACADS | -
MAR03381: acetyl-CoA C-acyltransferase | CoA + 3-oxo-cis-8-tetradecenoyl-CoA ⇌ acetyl-CoA + cis-6-dodecenoyl-CoA | mitochondria | 2.3.1.16 | HADHA or HADHB or ACAA2 | 10407780, 7775433
MAR03997: acyl-CoA oxidase | O2 + cis-6-dodecenoyl-CoA → H2O2 + trans,cis-lauro-2,6-dienoyl-CoA | mitochondria | 1.3.3.6 | ACADVL or ACADL | 11356164, 7775433
MAR02148: trans-oct-2-enoyl-CoA reductase | NADP+ + octanoyl-CoA ⇌ (2E)-octenoyl-CoA + H+ + NADPH | mitochondria | 1.3.1.38 | MECR | 12654921
MAR02028: trans-hexadec-2-enoyl-CoA reductase | NADP+ + palmitoyl-CoA ⇌ (2E)-hexadecenoyl-CoA + H+ + NADPH | mitochondria | 1.3.1.38 | MECR | 12654921
MAR00109: Transport of octadecenoyl-CoA into Mitochondrial Matrix | CoA + octadecenoylcarnitine(5) ⇌ L-carnitine + oleoyl-CoA | mitochondria | 2.3.1.21 | CPT2 | 1528846, 1988962
MAR00455: Carnitine Transferase | (9E)-octadecenoylcarnitine + CoA ⇌ (2E)-octadecenoyl-CoA + L-carnitine | mitochondria | 2.6.1.1 | CPT2 | -
MAR01439: Carnitine Transferase | CoA + hexacosanoylcarnitine ⇌ hexacosanoyl-CoA + L-carnitine | mitochondria | 2.3.1.21 | CPT2 | -
MAR01481: Transport into the Mitochondria (Carnitine) | CoA + tetracosanoylcarnitine ⇌ L-carnitine + tetracosanoyl-CoA | mitochondria | 2.3.1.21 | CPT2 | -
MAR01489: Carnitine Transferase | CoA + Alpha-Linolenyl Carnitine ⇌ L-carnitine + linolenoyl-CoA | mitochondria | 2.3.1.21 | CPT2 | -
MAR01556: Carnitine Transferase | (15Z)-tetracosenoylcarnitine + CoA ⇌ (15Z)-tetracosenoyl-CoA + L-carnitine | mitochondria | 2.1.1.28 | CPT2 | -
MAR01736: Carnitine Transferase | (9Z,12Z,15Z,18Z,21Z)-tetracosapentaenoylcarnitine + CoA ⇌ (9Z,12Z,15Z,18Z,21Z)-tetracosapentaenoyl-CoA + L-carnitine | mitochondria | 2.3.1.21 | CPT2 | -
MAR01757: Carnitine Transferase | (6Z,9Z,12Z,15Z,18Z)-tetracosapentaenoylcarnitine + CoA ⇌ (6Z,9Z,12Z,15Z,18Z)-tetracosapentaenoyl-CoA + L-carnitine | mitochondria | 2.3.1.21 | CPT2 | -
MAR01773: Carnitine Transferase | (9Z,12Z,15Z,18Z)-tetracosatetraenoylcarnitine + CoA ⇌ (9Z,12Z,15Z,18Z)-tetracosatetraenoyl-CoA + L-carnitine | mitochondria | 3.6.1.15 | CPT2 | -
MAR02340: Active Transport | L-carnitine [mitochondria] + propanoyl-CoA [cytosol] ⇌ L-carnitine [cytosol] + propanoyl-CoA [mitochondria] | several | - | - | 12133002, 4475632, 5810070
MAR00108: Transport of octadecenoyl-CoA into Mitochondrial Matrix | L-carnitine + oleoyl-CoA ⇌ CoA + octadecenoylcarnitine(5) | cytosol | 2.3.1.21 | CPT1A or CPT1C or CPT1B | 1988962
MAR00110: C181 Transport into the Mitochondria | octadecenoylcarnitine(5) [cytosol] ⇌ octadecenoylcarnitine(5) [mitochondria] | several | 2.3.1.21 | SLC25A20 | 14598172
MAR00452: Carnitine O-Palmitoyltransferase | (2E)-octadecenoyl-CoA + L-carnitine ⇌ (9E)-octadecenoylcarnitine + CoA | cytosol | 2.3.1.21 | CPT1A or CPT1C or CPT1B | -
MAR00465: Transport of (9E)-Octadecenoylcarnitine, Mitochondrial | (9E)-octadecenoylcarnitine [cytosol] ⇌ (9E)-octadecenoylcarnitine [mitochondria] | several | 2.3.1.21 | SLC25A20 | -
MAR01488: Carnitine O-Palmitoyltransferase | L-carnitine + linolenoyl-CoA ⇌ CoA + Alpha-Linolenyl Carnitine | cytosol | 2.3.1.21 | CPT1A or CPT1B | -
MAR01491: Transport into the Mitochondria (Carnitine) | Alpha-Linolenyl Carnitine [cytosol] ⇌ Alpha-Linolenyl Carnitine [mitochondria] | several | - | SLC25A20 | -
MAR04457: Production of Decanoylcarnitine | decanoyl-CoA + L-carnitine ⇌ CoA + Decanoyl Carnitine | cytosol | 2.3.1.21 | CPT1A or CPT1B | 18767270, 18075239
MAR04462: Production of Decenoylcarnitine | L-carnitine + decenoyl-CoA ⇌ CoA + Decenoyl Carnitine | cytosol | 2.3.1.21 | CPT1A or CPT1C or CPT1B | 7551818
MAR04475: Production of Decadienoylcarnitine | L-carnitine + 2-trans-4-cis-decadienoyl-CoA ⇌ CoA + Decadienoyl Carnitine | cytosol | 2.3.1.21 | CPT1A or CPT1C or CPT1B | 19578400
MAR04491: Production of Sebacoylcarnitine | L-carnitine + sebacoyl-CoA ⇌ CoA + Sebacoyl Carnitine | cytosol | 2.3.1.21 | CPT1A or CPT1C or CPT1B | 20173117
MAR04479: Transport of Sebacoyl Carnitine into Cytosol | Sebacoyl Carnitine [peroxisome] ⇌ Sebacoyl Carnitine [cytosol] | several | - | SLC25A20 | 18264800, 11001805, 10486279, 11257506
MAR04504: Production of 3-Ohdecanoylcarnitinec | (S)-hydroxydecanoyl-CoA + L-carnitine ⇌ CoA + 3-Hydroxydecanoylcarnitine | cytosol | 2.3.1.21 | CPT1A or CPT1C or CPT1B | 10657396, 15794660
MAR04508: Production of Dodecenoylcarnitine | (2E)-dodecenoyl-CoA + L-carnitine ⇌ CoA + Dodecenoyl Carnitine | cytosol | 2.3.1.21 | CPT1A or CPT1C or CPT1B | 18678604
MAR04522: Production of 3-Ohdodecanoylcarnitinec | (S)-3-hydroxydodecanoyl-CoA + L-carnitine ⇌ CoA + 3-Hydroxydodecanoylcarnitine | cytosol | 2.3.1.21 | CPT1A or CPT1C or CPT1B | 10657396, 15794660
MAR04569: Production of Tetradecenoylcarnitine | L-carnitine + tetradecenoyl-CoA ⇌ CoA + Tetradecenoyl Carnitine | cytosol | 2.3.1.21 | CPT1A or CPT1C or CPT1B | 19327992, 18670371, 15466478, 11433098
MAR04571: Production of 3-Hydroxytetradecenoyl Carnitine | L-carnitine + 3-hydroxy tetradecenoyl-7-CoA ⇌ CoA + 3-Hydroxy Tetradecenoyl-7-Carnitine | cytosol | 2.3.1.21 | CPT1A or CPT1C or CPT1B | 21281499
MAR04581: Production of Tetradecadienoylcarnitine | L-carnitine + tetradecadienoyl-CoA ⇌ CoA + Tetradecadienoyl Carnitine | cytosol | 2.3.1.21 | CPT1A or CPT1C or CPT1B | 11433098
MAR04598: Production of 3-Hydroxytetradeca Dienoyl Carnitine | L-carnitine + 3-hydroxy trans5,8tetradecadienoyl-CoA ⇌ CoA + 3-Hydroxy Trans5,8Tetradecadienoyl Carnitine | cytosol | 2.3.1.21 | CPT1A or CPT1C or CPT1B | 21281499
MAR04610: Production of 3-Hydroxytetradecanoylcarnitine | (S)-3-hydroxytetradecanoyl-CoA + L-carnitine ⇌ CoA + 3-Hydroxy-Tetradecanoyl Carnitine | cytosol | 2.3.1.21 | CPT1A or CPT1C or CPT1B | 15896654
MAR04613: Production of 3-Hydroxyhexadecenoylcarnitine | L-carnitine + 3-hydroxyhexadecenoyl-CoA ⇌ CoA + 3-Hydroxyhexadecenoylcarnitine | cytosol | 2.3.1.21 | CPT1A or CPT1C or CPT1B | 15794660
MAR04620: Production of 3-Hydroxy Hexadecadienoyl Carnitine | L-carnitine + 3-hydroxy trans7,10-hexadecadienoyl-CoA ⇌ CoA + 3-Hydroxy Trans7,10-Hexadecadienoyl Carnitine | cytosol | 2.3.1.21 | CPT1A or CPT1C or CPT1B | 21281499
MAR04624: Production of Hexadecanedioylcarnitine | L-carnitine + hexadecanedioyl-CoA ⇌ CoA + hexadecanedioic acid mono-L-carnitine ester | cytosol | 2.3.1.21 | CPT1A or CPT1C or CPT1B | 20173117
MAR04634: Production of 3-Hydroxyhexadecanoylcarnitinec | L-carnitine + 3-hydroxyhexadecanoyl-CoA ⇌ CoA + 3-Hydroxyhexadecanoylcarnitine | cytosol | 2.3.1.21 | CPT1A or CPT1C or CPT1B | 15794660
MAR04636: Production of 3-Hydroxyoctadecenoylcarnitinec | L-carnitine + 3-hydroxyoctadecenoyl-CoA ⇌ CoA + 3-Hydroxy-Octadecenoyl Carnitine | cytosol | 2.3.1.21 | CPT1A or CPT1C or CPT1B | 15794660
MAR04638: Production of 3-Hydroxyoctadecadienoylcarnitine | L-carnitine + 3-hydroxyoctadecadienoyl-CoA ⇌ CoA + 3-Hydroxyoctadecadienoylcarnitine | cytosol | 2.3.1.21 | CPT1A or CPT1C or CPT1B | 15794660
MAR04639: Production of 3-Hydroxyoctadecanoylcarnitine | L-carnitine + (S)-3-hydroxyoctadecanoyl-CoA ⇌ CoA + 3-Hydroxyoctadecanoyl Carnitine | cytosol | 2.3.1.21 | CPT1A or CPT1C or CPT1B | 7977144
MAR04671: Production of 3-Hydroxybytyryl Carnitinec | (R)-3-hydroxybutanoyl-CoA + L-carnitine ⇌ CoA + 3-Hydroxy Butyryl Carnitine | cytosol | 2.3.1.21 | CPT1A or CPT1C or CPT1B | 17442642
MAR04707: Production of Isovalerylcarnitine | isovaleryl-CoA + L-carnitine ⇌ CoA + Isovaleryl Carnitine | cytosol | 2.3.1.21 | CPT1A or CPT1C or CPT1B | 20807522, 20591710
MAR04711: Production of Tiglylcarnitine | L-carnitine + tiglyl-CoA ⇌ CoA + Tiglyl Carnitine | cytosol | 2.3.1.21 | CPT1A or CPT1B | 8930414, 14518824
MAR04719: Production of Hexanoylcarnitine | hexanoyl-CoA + L-carnitine ⇌ CoA + Hexanoyl Carnitine | cytosol | 2.3.1.21 | CPT1A or CPT1C or CPT1B | 8214594, 8496747, 8491807
MAR04745: Production of Adipoylcarnitine | L-carnitine + adipoyl-CoA ⇌ CoA + Adipoyl Carnitine | cytosol | 2.3.1.21 | CPT1A or CPT1C or CPT1B | -
MAR04728: Transport of Adipoyl Carnitine into Cytosol | Adipoyl Carnitine [peroxisome] ⇌ Adipoyl Carnitine [cytosol] | several | - | SLC25A20 | 18264800, 11001805, 10486279, 11257506
MAR04749: Production of Ocetenoylcarnitine | L-carnitine + octenoyl-CoA ⇌ CoA + Octenoyl Carnitine | cytosol | 2.3.1.21 | CPT1A or CPT1C or CPT1B | 16046200
MAR04759: Production of Suberylcarnitine | L-carnitine + suberyl-CoA ⇌ CoA + Suberyl Carnitine | cytosol | 2.3.1.21 | CPT1A or CPT1C or CPT1B | -
MAR06825: Transport of Suberyl Carnitine into Cytosol | Suberyl Carnitine [peroxisome] ⇌ Suberyl Carnitine [cytosol] | several | - | SLC25A20 | 18264800, 11001805, 10486279, 11257506
MAR05104: Formation of Dodecanedioyl Carnitine | L-carnitine + dodecanedioyl-CoA ⇌ CoA + Dodecanedioyl Carnitine | cytosol | 2.3.1.21 | CPT1A or CPT1C or CPT1B | 16146704
MAR05103: Transport of Dodecanedioyl Carnitine into Cytosol | Dodecanedioyl Carnitine [peroxisome] ⇌ Dodecanedioyl Carnitine [cytosol] | several | - | SLC25A20 | 18264800, 11001805, 10486279, 11257506
MAR05456: Succ->C4Dcc | L-carnitine + succinyl-CoA ⇌ CoA + Succinyl Carnitine | cytosol | 2.3.1.21 | CPT1A or CPT1C or CPT1B | 15060085
MAR04661: Transport of Succinyl Carnitine into Cytosol | Succinyl Carnitine [peroxisome] ⇌ Succinyl Carnitine [cytosol] | several | - | SLC25A20 | 18264800, 11001805, 10486279, 11257506
MAR05991: Production of Glutaryl Carnitine | glutaryl-CoA + H+ + L-carnitine ⇌ CoA + Glutaryl Carnitine | cytosol | 2.3.1.21 | CPT1A or CPT1C or CPT1B | 16602100
MAR06278: (3-Hydroxyisovalerylcoa->3-Hydroxyisovalerylcarnitine) | L-carnitine + 3-hydroxyisovaleryl-CoA ⇌ CoA + 3-Hydroxy-Isovaleryl Carnitine | cytosol | 2.3.1.21 | CPT1A or CPT1B | 8582058
MAR06598: Transport of 11-Octadecenoyl Carnitine into the Mitochondrial Matrix | L-carnitine + 11-octadecenoyl-CoA ⇌ CoA + (11Z)-octadecenoylcarnitine | cytosol | - | CPT1A or CPT1C or CPT1B | 10856709, 9063439, 11257506
MAR06599: Transport of 11-Octadecenoyl Carnitine into the Mitochondrial Matrix | (11Z)-octadecenoylcarnitine [cytosol] ⇌ (11Z)-octadecenoylcarnitine [mitochondria] | several | - | SLC25A20 | 10856709, 9063439, 11257506
MAR06600: Transport of 11-Octadecenoyl Carnitine into the Mitochondrial Matrix | CoA + (11Z)-octadecenoylcarnitine ⇌ L-carnitine + 11-octadecenoyl-CoA | mitochondria | 2.3.1.21 | CPT2 | 10856709, 9063439, 11257506
MAR06698: Transport of octadecenoyl-CoA into Mitochondrial Matrix | CoA + Octadecenoyl Carnitine (Hypothetical, Position Of Double Bond Unknown) ⇌ L-carnitine + octadecenoyl-CoA | mitochondria | 2.3.1.21 | CPT2 | 10856709, 9063439, 11257506
MAR05355: Fatty Acid Beta Oxidation (C18:1->C18:1Oh), Mitochondrial | FAD + H2O + octadecenoyl-CoA → FADH2 + 3-hydroxyoctadecenoyl-CoA | mitochondria | - | ACADVL and HADHA | 9510849
MAR06538: Transport of 3-Hydroxyoctadecenoylcoa from Mitochondria into the Cytosol | 3-hydroxyoctadecenoyl-CoA [mitochondria] ⇌ 3-hydroxyoctadecenoyl-CoA [cytosol] | several | - | DBI | 20511713, 11859412, 16908521, 8001684
MAR00780: Beta Oxidation Fatty Acid | 5 CoA + 4 FAD + 5 H2O + 5 NAD+ + 11-octadecenoyl-CoA → 5 acetyl-CoA + 4 FADH2 + 5 H+ + 5 NADH + octanoyl-CoA | mitochondria | 4.2.1.74 | ACADM or ACADS | -
MAR05345: Fatty Acid Beta Oxidation (C18:1->C16:1), Mitochondrial | CoA + FAD + H2O + NAD+ + 11-octadecenoyl-CoA → acetyl-CoA + FADH2 + H+ + NADH + palmitoleoyl-CoA | mitochondria | - | ACADVL and HADHA and HADHB | 20195903, 20490924, 17143551
MAR00772: Beta Oxidation Fatty Acid | 4 CoA + 3 FAD + 4 H2O + 4 NAD+ + palmitoleoyl-CoA → 4 acetyl-CoA + 3 FADH2 + 4 H+ + 4 NADH + octanoyl-CoA | mitochondria | 4.2.1.74 | ACADM or ACADS | -
MAR05188: Fatty Acid Beta Oxidation (C16:1->C14:1), Mitochondrial | CoA + FAD + H2O + NAD+ + palmitoleoyl-CoA → (7Z)-tetradecenoyl-CoA + acetyl-CoA + FADH2 + H+ + NADH | mitochondria | - | ACADVL and HADHA and HADHB | 20195903, 20490924, 17143551
MAR05111: Fatty Acid Beta Oxidation (C14:1->C12:1), Mitochondrial | (7Z)-tetradecenoyl-CoA + CoA + FAD + H2O + NAD+ → acetyl-CoA + FADH2 + H+ + NADH + 5-dodecenoyl-CoA | mitochondria | - | ACADVL and HADHA and HADHB | 20195903, 20490924, 17143551
MAR05044: Fatty Acid Beta Oxidation (C12:1->C10:1), Mitochondrial | CoA + FAD + H2O + NAD+ + 5-dodecenoyl-CoA → acetyl-CoA + FADH2 + H+ + NADH + trans-3-decenoyl-CoA | mitochondria | - | ACADM and ECHS1 and HADH and ACAA2 | 20195903, 20490924, 17143551
MAR05120: Fatty Acid Beta Oxidation (C14:1->C14:1Oh), Mitochondrial | (7Z)-tetradecenoyl-CoA + FAD + H2O → FADH2 + 3-hydroxy tetradecenoyl-7-CoA | mitochondria | - | ACADVL and HADHA | 21281499
MAR04566: transport of 3-hydroxytetradecenoyl-CoA from mitochondria into cytosol | 3-hydroxy tetradecenoyl-7-CoA [mitochondria] ⇌ 3-hydroxy tetradecenoyl-7-CoA [cytosol] | several | - | DBI | 20511713, 11859412, 16908521, 8001684
MAR05190: Production of 3-Hydroxyhexadecenoylcoa | FAD + H2O + palmitoleoyl-CoA → FADH2 + 3-hydroxyhexadecenoyl-CoA | mitochondria | - | ACADVL and HADHA | 9510849, 10657369
MAR06493: Transport of 3-Hydroxyhexadecenoylcoa from Mitochondria into the Cytosol | 3-hydroxyhexadecenoyl-CoA [mitochondria] ⇌ 3-hydroxyhexadecenoyl-CoA [cytosol] | several | - | DBI | 20511713, 11859412, 16908521, 8001684
MAR06696: Transport of octadecenoyl-CoA into Mitochondrial Matrix | L-carnitine + octadecenoyl-CoA ⇌ CoA + Octadecenoyl Carnitine (Hypothetical, Position Of Double Bond Unknown) | cytosol | - | CPT1A or CPT1C or CPT1B | 10856709, 9063439, 11257506
MAR06689: Transport of octadecenoyl-CoA into Mitochondrial Matrix | Octadecenoyl Carnitine (Hypothetical, Position Of Double Bond Unknown) [cytosol] ⇌ Octadecenoyl Carnitine (Hypothetical, Position Of Double Bond Unknown) [mitochondria] | several | - | SLC25A20 | 10856709, 9063439, 11257506
MAR05359: Fatty Acid Beta Oxidation (C18:3->C16:3), Mitochondrial | CoA + FAD + H2O + linolenoyl-CoA + NAD+ → acetyl-CoA + FADH2 + H+ + NADH + 7,10,13-hexadecatrienoyl-CoA | mitochondria | - | ACADVL and HADHA and HADHB | 20195903, 20490924, 17143551
MAR05194: Fatty Acid Beta Oxidation (C16:3->C14:3), Mitochondrial | CoA + FAD + H2O + NAD+ + 7,10,13-hexadecatrienoyl-CoA → acetyl-CoA + FADH2 + H+ + NADH + 5,8,11-tetradecatrienoyl-CoA | mitochondria | - | ACADVL and HADHA and HADHB | 20195903, 20490924, 17143551
MAR05177: Fatty Acid Beta Oxidation (C14:3->C12:3), Mitochondrial | CoA + FAD + H2O + NAD+ + 5,8,11-tetradecatrienoyl-CoA → acetyl-CoA + FADH2 + H+ + NADH + 3,6,9-dodecatrienoyl-CoA | mitochondria | - | ACADVL and HADHA and HADHB | 20195903, 20490924, 17143551
MAR05090: Isomerization (C12:3), Mitochondrial | 3,6,9-dodecatrienoyl-CoA → 2,6,9-dodecatrienoyl-CoA | mitochondria | 5.3.3.8 | ECI1 | 15351645
MAR05083: Fatty Acid Beta Oxidation (C12:3->C10:2), Mitochondrial | CoA + H2O + NAD+ + 2,6,9-dodecatrienoyl-CoA → acetyl-CoA + H+ + NADH + 4,7-decadienoyl-CoA | mitochondria | - | ECHS1 and HADH and ACAA2 | 20195903, 20490924, 17143551
MAR04978: Fatty Acid Beta Oxidation (C10:2->C10:3), Mitochondrial | FAD + 4,7-decadienoyl-CoA → FADH2 + 2,4,7-decatrienoyl-CoA | mitochondria | 1.3.8.7 | ACADM | 15337167
MAR05001: Fatty Acid Beta Oxidation (C10:3->C10:2), Mitochondrial | H+ + NADPH + 2,4,7-decatrienoyl-CoA → NADP+ + 3,7-decadienoyl-CoA | mitochondria | 1.3.1.124 | DECR1 | 7818482
MAR04988: Isomerization (C10:2), Mitochondrial | 3,7-decadienoyl-CoA → 2,7-decadienoyl-CoA | mitochondria | 5.3.3.8 | ECI1 | 15351645
MAR04984: Fatty Acid Beta Oxidation (C10:2->C8:1), Mitochondrial | CoA + H2O + NAD+ + 2,7-decadienoyl-CoA → acetyl-CoA + H+ + NADH + 5-octenoyl-CoA | mitochondria | - | ECHS1 and HADH and ACAA2 | 20195903, 20490924, 17143551
MAR06320: Fatty Acid Beta Oxidation (C8:1->C6:1), Mitochondrial | CoA + FAD + H2O + NAD+ + 5-octenoyl-CoA → acetyl-CoA + FADH2 + H+ + NADH + 3-hexenoyl-CoA | mitochondria | - | ACADM and ECHS1 and HADH and ACAA2 | 20195903, 20490924, 17143551
MAR06281: Isomerization (C6:1), Mitochondrial | 3-hexenoyl-CoA → (2E)-hexenoyl-CoA | mitochondria | 5.3.3.8 | ECI1 | 15351645
MAR02207: trans-hex-2-enoyl-CoA reductase | (2E)-hexenoyl-CoA + H+ + NADPH ⇌ hexanoyl-CoA + NADP+ | mitochondria | 1.3.1.38 | MECR | 12654921
MAR10374: Hexanoyl-CoA hydrolase, Mitochondrial | H2O + hexanoyl-CoA → CoA + H+ + hexanoic acid | mitochondria | 3.1.2.2 | ACOT9 | -
MAR11740: Hydrolysis of 7, 10, 13-Hexadecatrienoylcoa to 7, 10, 13-Hexadecatrienoic Acid | H2O + 7,10,13-hexadecatrienoyl-CoA → CoA + H+ + (Z,Z,Z)-7,10,13-hexadecatrienoic acid | mitochondria | 3.1.2.2 | ACOT7 or ACOT8 or ACOT13 or ACOT2 | 11755680
MAR00784: Beta Oxidation Fatty Acid | 5 CoA + 4 FAD + 5 H2O + 5 NAD+ + oleoyl-CoA → 5 acetyl-CoA + 4 FADH2 + 5 H+ + 5 NADH + octanoyl-CoA | mitochondria | 4.2.1.74 | ACADM or ACADS | -
MAR00737: fatty-acid-CoA ligase | ATP + CoA + elaidate → (2E)-octadecenoyl-CoA + AMP + PPi | cytosol | 6.2.1.3 | ACSL1 | 15292367
MAR00742: fatty-acid-CoA ligase (butanoate), mitochondrial | ATP + butyrate + CoA → AMP + butyryl-CoA + PPi | mitochondria | 6.2.1.2 | ACSM1 | 11470804, 3297476
MAR00756: Beta Oxidation of Long Chain Fatty Acid | 7 CoA + 7 FAD + 7 H2O + 7 NAD+ + palmitoyl-CoA → 8 acetyl-CoA + 7 FADH2 + 7 H+ + 7 NADH | mitochondria | 1.3.8.7 | ACADM or ACADS | 2565344, 3035565
MAR00757: Beta Oxidation of Long Chain Fatty Acid | 4 CoA + 4 FAD + 4 H2O + 4 NAD+ + palmitoyl-CoA → 4 acetyl-CoA + 4 FADH2 + 4 H+ + 4 NADH + octanoyl-CoA | mitochondria | 4.2.1.74 | ACADM or ACADS | -
MAR00774: Beta Oxidation of Long Chain Fatty Acid (Odd Chain) | 7 CoA + 7 FAD + 7 H2O + heptadecanoyl-CoA + 7 NAD+ → 7 acetyl-CoA + 7 FADH2 + 7 H+ + 7 NADH + propanoyl-CoA | mitochondria | 1.3.8.7 | ACADM | 2565344
MAR00788: Beta Oxidation of Fatty Acid | (6Z,9Z)-octadecadienoyl-CoA + 5 CoA + 3 FAD + 5 H2O + 5 NAD+ → 5 acetyl-CoA + 3 FADH2 + 5 H+ + 5 NADH + octanoyl-CoA | mitochondria | 4.2.1.74 | ACADM or ACADS | -
MAR00800: Beta Oxidation of Long Chain Fatty Acid | 5 CoA + 2 FAD + gamma-linolenoyl-CoA + 5 H2O + 5 NAD+ → 5 acetyl-CoA + 2 FADH2 + 5 H+ + 5 NADH + octanoyl-CoA | peroxisome | 4.2.1.74 | (ACAA1 and HSD17B4 and ACOX1) or (ACAA1 and EHHADH and ACOX1) | -
MAR03483: acetyl-CoA C-acyltransferase | 3-oxo-all-cis-6,9,12,15,18-tetracosapentaenoyl-CoA + CoA + 2 H+ ⇌ (7Z,10Z,13Z,16Z)-docosatetraenoyl-CoA + acetyl-CoA | peroxisome | 2.3.1.16 | ACAA1 | 11734209
MAR00952: Beta Oxidation of Long Chain Fatty Acid | (7Z,10Z,13Z,16Z)-docosatetraenoyl-CoA + CoA + FAD + H2O + NAD+ → acetyl-CoA + arachidonoyl-CoA + FADH2 + H+ + NADH | peroxisome | 4.2.1.74 | (ACAA1 and HSD17B4 and ACOX1) or (ACAA1 and EHHADH and ACOX1) | -
MAR02123: palmitoyl-CoA:L-carnitine O-palmitoyltransferase | arachidonoyl-CoA + L-carnitine → arachidonyl-carnitine + CoA | peroxisome | 2.3.1.21 | CPT1A and CPT2 | 1735445, 1988962, 2355017, 6361812, 7892212
MAR05374: Fatty Acid Beta Oxidation (C20:4->C20:5), Peroxisomal | arachidonoyl-CoA + FAD → FADH2 + 2,5,8,11,14-eicosapentaenoyl-CoA | peroxisome | 1.3.3.6 | ACOX1 | 18536048, 17458872
MAR05375: Fatty Acid Beta Oxidation (C20:5->C18:4), Peroxisomal | CoA + H2O + NAD+ + 2,5,8,11,14-eicosapentaenoyl-CoA → acetyl-CoA + H+ + NADH + 3,6,9,12-octadecatetraenoyl-CoA | peroxisome | - | ACAA1 and EHHADH and HSD17B4 | 20064629
MAR05368: Isomerization (C18:4), Peroxisomal | 3,6,9,12-octadecatetraenoyl-CoA → 2,6,9,12-octadecatetraenoyl-CoA | peroxisome | - | EHHADH or ECI2 | 1495956, 2303409, 10419495, 3582650
MAR05364: Fatty Acid Beta Oxidation (C18:4->C16:3), Peroxisomal | CoA + H2O + NAD+ + 2,6,9,12-octadecatetraenoyl-CoA → acetyl-CoA + H+ + NADH + 4,7,10-hexadecatrienoyl-CoA | peroxisome | - | ACAA1 and EHHADH and HSD17B4 | 20064629
MAR05196: Fatty Acid Beta Oxidation (C16:3->C16:4), Peroxisomal | FAD + 4,7,10-hexadecatrienoyl-CoA → FADH2 + 2,4,7,10-hexadecatetraenoyl-CoA | peroxisome | 1.3.3.6 | ACOX1 | 18536048, 17458872
MAR05293: Fatty Acid Beta Oxidation (C16:4->C16:3), Peroxisomal | H+ + NADPH + 2,4,7,10-hexadecatetraenoyl-CoA → NADP+ + 3,7,10-hexadecatrienoyl-CoA | peroxisome | 1.3.1.124 | DECR2 | 11514237
MAR05235: Isomerization (C16:3), Peroxisomal | 3,7,10-hexadecatrienoyl-CoA → 2,7,10-hexadecatrienoyl-CoA | peroxisome | - | EHHADH or ECI2 | 1495956, 2303409, 10419495, 3582650
MAR05193: Fatty Acid Beta Oxidation (C16:3->C14:2), Peroxisomal | CoA + H2O + NAD+ + 2,7,10-hexadecatrienoyl-CoA → acetyl-CoA + (5Z,8Z)-tetradecadienoyl-CoA + H+ + NADH | peroxisome | - | ACAA1 and EHHADH and HSD17B4 | 20558530
MAR05175: Fatty Acid Beta Oxidation (C14:2->C12:2), Peroxisomal | (5Z,8Z)-tetradecadienoyl-CoA + CoA + FAD + H2O + NAD+ → acetyl-CoA + FADH2 + H+ + NADH + 3,6-dodecadienoyl-CoA | peroxisome | - | ACAA1 and EHHADH and HSD17B4 and ACOX1 | 20558530
MAR05081: Isomerization (C12:2), Peroxisomal | 3,6-dodecadienoyl-CoA → 2,6-dodecadienoyl-CoA | peroxisome | - | EHHADH or ECI2 | 1495956, 2303409, 10419495, 3582650
MAR06483: Fatty Acid Beta Oxidation (C12:2->C10:1), Peroxisomal | CoA + H2O + NAD+ + 2,6-dodecadienoyl-CoA → 4-cis-decenoyl-CoA + acetyl-CoA + H+ + NADH | peroxisome | - | ACAA1 and EHHADH and HSD17B4 | 20558530
MAR02818: long-chain-acyl-CoA dehydrogenase (4-cis-decenoyl-CoA) | 4-cis-decenoyl-CoA + FAD → FADH2 + 2-trans-4-cis-decadienoyl-CoA | peroxisome | 1.3.8.8 | ACOX3 or ACOX1 | 10407780, 11356167, 8973539, 18536048, 17458872
MAR04974: Fatty Acid Beta Oxidation (C10:2->C10:1), Peroxisomal | H+ + NADPH + 2-trans-4-cis-decadienoyl-CoA → NADP+ + trans-3-decenoyl-CoA | peroxisome | 1.3.1.124 | DECR2 | 11514237
MAR01677: peroxisomal acyl-CoA thioesterase | (7Z,10Z,13Z,16Z)-docosatetraenoyl-CoA + H2O → adrenic acid + CoA + H+ | peroxisome | 4.1.1.65 | ACOT2 | 10944470
MAR06344: Fatty Acid Beta Oxidation (C8->C6), Peroxisomal | CoA + FAD + H2O + NAD+ + octanoyl-CoA → acetyl-CoA + FADH2 + H+ + hexanoyl-CoA + NADH | peroxisome | - | ACAA1 and EHHADH and HSD17B4 and ACOX1 | 11411544
MAR06284: Fatty Acid Beta Oxidation (C6->C4), Peroxisomal | CoA + FAD + H2O + hexanoyl-CoA + NAD+ → acetyl-CoA + butyryl-CoA + FADH2 + H+ + NADH | peroxisome | - | ACAA1 and EHHADH and HSD17B4 and ACOX1 | 11356164
MAR10377: Hexanoyl-CoA hydrolase, Peroxisome | H2O + hexanoyl-CoA → CoA + H+ + hexanoic acid | peroxisome | 3.1.2.- | ACOT8 | -
MAR00869: Beta Oxidation of Long Chain Fatty Acid | CoA + eicosanoyl-CoA + FAD + H2O + NAD+ → acetyl-CoA + FADH2 + H+ + NADH + stearoyl-CoA | mitochondria | 4.2.1.74 | ACADM or ACADS | -
MAR05371: Fatty Acid Beta Oxidation (C18->C18Oh), Mitochondrial | FAD + H2O + stearoyl-CoA → FADH2 + (S)-3-hydroxyoctadecanoyl-CoA | mitochondria | - | ACADVL and HADHA | 11751554
MAR06528: diazepam binding inhibitor, acyl-CoA binding protein | (S)-3-hydroxyoctadecanoyl-CoA [mitochondria] ⇌ (S)-3-hydroxyoctadecanoyl-CoA [cytosol] | several | - | DBI | 20511713, 11859412, 16908521, 8001684
MAR00874: Beta Oxidation of Fatty Acid | CoA + dihomo-gamma-linolenoyl-CoA + FAD + H2O + NAD+ → acetyl-CoA + FADH2 + gamma-linolenoyl-CoA + H+ + NADH | mitochondria | 4.2.1.74 | ACADM or ACADS | -
MAR00799: Beta Oxidation of Fatty Acid | 5 CoA + gamma-linolenoyl-CoA + 5 H2O + 5 NAD+ + 2 O2 → 5 acetyl-CoA + 5 H+ + 2 H2O2 + 5 NADH + octanoyl-CoA | mitochondria | 4.2.1.74 | ACADM or ACADS | -
MAR00922: Beta Oxidation Fatty Acid | (8Z,11Z,14Z,17Z)-eicosatetraenoyl-CoA + CoA + FAD + H2O + NAD+ → (6Z,9Z,12Z,15Z)-octadecatetraenoyl-CoA + acetyl-CoA + FADH2 + H+ + NADH | mitochondria | 4.2.1.74 | ACADM or ACADS | -
MAR00818: Beta Oxidation of Fatty Acid | (6Z,9Z,12Z,15Z)-octadecatetraenoyl-CoA + 5 CoA + FAD + 5 H2O + 5 NAD+ → 5 acetyl-CoA + FADH2 + 5 H+ + 5 NADH + octanoyl-CoA | mitochondria | 4.2.1.74 | ACADM or ACADS | -
MAR05365: Fatty Acid Beta Oxidation (C18:4->C16:4), Mitochondrial | (6Z,9Z,12Z,15Z)-octadecatetraenoyl-CoA + CoA + FAD + H2O + NAD+ → acetyl-CoA + FADH2 + H+ + NADH + 4,7,10,13-hexadecatetraenoyl-CoA | mitochondria | - | ACADVL and HADHA and HADHB | 20195903, 20490924, 17143551
MAR05298: Fatty Acid Beta Oxidation (C16:4->C16:5), Mitochondrial | FAD + 4,7,10,13-hexadecatetraenoyl-CoA → FADH2 + 2,4,7,10,13-hexadecapentaenoyl-CoA | mitochondria | 1.3.8.- | ACADVL | 17374501
MAR05312: Fatty Acid Beta Oxidation (C16:5->C16:4), Mitochondrial | H+ + NADPH + 2,4,7,10,13-hexadecapentaenoyl-CoA → NADP+ + 3,7,10,13-hexadecatetraenoyl-CoA | mitochondria | 1.3.1.124 | DECR1 | 7818482
MAR05306: Isomerization (C16:4), Mitochondrial | 3,7,10,13-hexadecatetraenoyl-CoA → 2,7,10,13-hexadecatetraenoyl-CoA | mitochondria | 5.3.3.8 | ECI1 | 15351645
MAR05242: Fatty Acid Beta Oxidation (C16:4->C14:3), Mitochondrial | CoA + H2O + NAD+ + 2,7,10,13-hexadecatetraenoyl-CoA → acetyl-CoA + H+ + NADH + 5,8,11-tetradecatrienoyl-CoA | mitochondria | - | HADHA and HADHB | 20195903, 20490924, 17143551
MAR00930: Beta Oxidation of Long Chain Fatty Acid | (7Z,10Z,13Z,16Z)-docosatetraenoyl-CoA + CoA + FAD + H2O + NAD+ → acetyl-CoA + arachidonoyl-CoA + FADH2 + H+ + NADH | mitochondria | 4.2.1.74 | ACADM or ACADS | -
MAR00916: Beta Oxidation of Long Chain Fatty Acid | arachidonoyl-CoA + 9 CoA + 5 FAD + 9 H2O + 9 NAD+ → 10 acetyl-CoA + 5 FADH2 + 9 H+ + 9 NADH | mitochondria | 1.3.8.7 | ACADM or ACADS | 2565344, 3035565